One subsystem of 868129.3 (emmamglass/bacterialvaginosis_interactions), a genome-scale metabolic model of Prevotella bivia DSM 20514: 57 reactions and 52 genes.
The model file names no subsystems; reactions are grouped by the subsystem or pathway that their identifiers have in BiGG, VMH, KEGG or MetaCyc, so a group may be only a fragment of its pathway.
Gene identifiers with a prefix, such as dun:FDZ78_08885, appear to be sequence matches in KEGG and can belong to other species.

1. Cytidine-5'-Monophosphate Phosphohydrolase, EC 3.1.3.5, 3.1.3.91
   CMP + H2O => Cytidine + Phosphate  (cytosol)
   Genes: dun:FDZ78_08885 or ari:UM93_12325 or pfus:ADJ77_04420 or pmz:HMPREF0659_A6072 or bthv:CQJ30_17140 or lan:Lacal_2144

2. dCTP:cytidine 5'-phosphotransferase, EC 2.7.1.48
   dCTP + Cytidine <=> CMP + H+ + dCDP  (cytosol)
   Genes: pje:CRM71_07885 or pfus:ADJ77_10830

3. 2'-Deoxycytidine diphosphate:oxidized-thioredoxin 2'-oxidoreductase, EC 1.17.4.1
   CDP + trdrd <=> dCDP + H2O + trdox  (cytosol)
   Genes: psy:PCNPT3_12360 or pmz:HMPREF0659_A5008 or pje:CRM71_14210 or peo:AS203_11395

4. dCTP:uridine 5'-phosphotransferase, EC 2.7.1.48
   Uridine + dCTP <=> H+ + UMP + dCDP  (cytosol)
   Genes: pje:CRM71_07885 or pfus:ADJ77_10830

5. Rxnqt-4150, EC 3.1.3.5
   UMP + H2O => Uridine + Phosphate  (cytosol)
   Genes: dun:FDZ78_08885 or ari:UM93_12325 or pfus:ADJ77_04420 or pmz:HMPREF0659_A6072 or bthv:CQJ30_17140 or lan:Lacal_2144

6. ITP:uridine 5'-phosphotransferase, EC 2.7.1.48
   ITP + Uridine <=> IDP + H+ + UMP  (cytosol)
   Genes: pje:CRM71_07885 or pfus:ADJ77_10830

7. ITP:cytidine 5'-phosphotransferase, EC 2.7.1.48
   ITP + Cytidine <=> CMP + H+ + IDP  (cytosol)
   Genes: pje:CRM71_07885 or pfus:ADJ77_10830

8. dUTP:uridine 5'-phosphotransferase, EC 2.7.1.48
   dUTP + Uridine <=> H+ + UMP + dUDP  (cytosol)
   Genes: pje:CRM71_07885 or pfus:ADJ77_10830

9. dGTP:uridine 5'-phosphotransferase, EC 2.7.1.48
   dGTP + Uridine <=> H+ + UMP + dGDP  (cytosol)
   Genes: pje:CRM71_07885 or pfus:ADJ77_10830

10. GTP:uridine 5'-phosphotransferase, EC 2.7.1.48
   GTP + Uridine <=> GDP + H+ + UMP  (cytosol)
   Genes: pje:CRM71_07885 or pfus:ADJ77_10830

11. UTP:uridine 5'-phosphotransferase, EC 2.7.1.48
   UTP + Uridine <=> UDP + H+ + UMP  (cytosol)
   Genes: pje:CRM71_07885 or pfus:ADJ77_10830

12. dTTP:uridine 5'-phosphotransferase, EC 2.7.1.48
   Uridine + TTP <=> H+ + UMP + dTDP  (cytosol)
   Genes: pje:CRM71_07885 or pfus:ADJ77_10830

13. ATP:uridine 5'-phosphotransferase, EC 2.7.1.48
   ATP + Uridine <=> ADP + H+ + UMP  (cytosol)
   Genes: pje:CRM71_07885 or pfus:ADJ77_10830

14. dATP:uridine 5'-phosphotransferase, EC 2.7.1.48
   dATP + Uridine <=> H+ + UMP + dADP  (cytosol)
   Genes: pje:CRM71_07885 or pfus:ADJ77_10830

15. Ump Kinase, EC 2.7.4.14, 2.7.4.22, 2.7.4.4
   ATP + H+ + UMP <=> ADP + UDP  (cytosol)
   Genes: pit:PIN17_A1946 or pmz:HMPREF0659_A7170 or rho:RHOM_07605

16. dATP:cytidine 5'-phosphotransferase, EC 2.7.1.48
   dATP + Cytidine <=> CMP + H+ + dADP  (cytosol)
   Genes: pje:CRM71_07885 or pfus:ADJ77_10830

17. dTTP:cytidine 5'-phosphotransferase, EC 2.7.1.48
   TTP + Cytidine <=> dTDP + CMP + H+  (cytosol)
   Genes: pje:CRM71_07885 or pfus:ADJ77_10830

18. ATP:dTMP phosphotransferase, EC 2.7.4.12, 2.7.4.13, 2.7.4.9
   ATP + H+ + dTMP <=> ADP + dTDP  (cytosol)

19. dGTP:cytidine 5'-phosphotransferase, EC 2.7.1.48
   dGTP + Cytidine <=> CMP + H+ + dGDP  (cytosol)
   Genes: pje:CRM71_07885 or pfus:ADJ77_10830

20. 2'-Deoxyuridine 5'-diphosphate:oxidized-thioredoxin, EC 1.17.4.1
   trdrd + UDP <=> dUDP + trdox + H2O  (cytosol)
   Genes: psy:PCNPT3_12360 or pmz:HMPREF0659_A5008 or pje:CRM71_14210 or peo:AS203_11395

21. dUTP:cytidine 5'-phosphotransferase, EC 2.7.1.48
   dUTP + Cytidine <=> CMP + H+ + dUDP  (cytosol)
   Genes: pje:CRM71_07885 or pfus:ADJ77_10830

22. Thioredoxin Reductase (Nadph), EC 1.6.4.5, 1.8.1.9
   NADPH + H+ + trdox <=> NADP + trdrd  (cytosol)
   Genes: mkr:MKOR_10210 or mhad:B586_16720 or tnr:Thena_0898 or pdn:HMPREF9137_1214

23. Cytidine Deaminase, EC 3.5.4.5
   H2O + H+ + Cytidine <=> NH3 + Uridine  (cytosol)
   Genes: pje:CRM71_08020 or dau:Daud_2046

24. Uridine:Phosphate Alpha-D-Ribosyltransferase, EC 2.4.2.2, 2.4.2.3
   Phosphate + Uridine <=> Uracil + Ribose 1-phosphate  (cytosol)
   Genes: pfus:ADJ77_08725

25. deoxyuridine:orthophosphate 2-deoxy-D-ribosyltransferase, EC 2.4.2.1, 2.4.2.23, 2.4.2.3
   Phosphate + Deoxyuridine <=> Uracil + deoxyribose-1-phosphate  (cytosol)
   Genes: pmz:HMPREF0659_A5845 or pfus:ADJ77_08725

26. UMP diphosphorylase, EC 2.4.2.9
   Uracil + PRPP => PPi + H+ + UMP  (cytosol)
   Genes: pmz:HMPREF0659_A6372

27. Cytidylate Kinase, EC 2.7.4.14, 2.7.4.25
   ATP + H+ + dCMP <=> ADP + dCDP  (cytosol)
   Genes: pmz:HMPREF0659_A7170 or rho:RHOM_07605

28. UTP:cytidine 5'-phosphotransferase, EC 2.7.1.48
   UTP + Cytidine <=> UDP + CMP + H+  (cytosol)
   Genes: pje:CRM71_07885 or pfus:ADJ77_10830

29. ATP:cytidine 5'-phosphotransferase, EC 2.7.1.-, 2.7.1.213, 2.7.1.48
   ATP + Cytidine <=> ADP + CMP + H+  (cytosol)
   Genes: pje:CRM71_07885 or pfus:ADJ77_10830

30. GTP:cytidine 5'-phosphotransferase, EC 2.7.1.-, 2.7.1.48
   GTP + Cytidine <=> GDP + CMP + H+  (cytosol)
   Genes: pje:CRM71_07885 or pfus:ADJ77_10830

31. OPRT, EC 2.4.2.10
   Orotidylic acid + PPi + H+ <=> Orotate + PRPP  (cytosol)
   Genes: pje:CRM71_07460

32. (S)-Dihydroorotate:Nad+ Oxidoreductase, EC 1.3.1.14, 1.3.3.2
   S-Dihydroorotate + NAD <=> NADH + H+ + Orotate  (cytosol)
   Genes: tsu:Tresu_2513 or pbq:C3V37_00650 or pje:CRM71_05395

33. CARBPSYN-RXN, EC 6.3.5.5
   H2O + 2 ATP + L-Glutamine + H2CO3 => 2 ADP + Phosphate + L-Glutamate + 2 H+ + Carbamoylphosphate  (cytosol)
   Genes: pmz:HMPREF0659_A5880 or ctc:CTC_01706 or haxi:HAALTHF_04080n or pfus:ADJ77_02255

34. ASPCARBTRANS-RXN, EC 2.1.3.2
   Carbamoylphosphate + L-Aspartate => N-Carbamoyl-L-aspartate + Phosphate + H+  (cytosol)
   Genes: pje:CRM71_10305 or pje:CRM71_10315

35. Dihydroorotase, EC 3.5.2.3
   H+ + N-Carbamoyl-L-aspartate <=> H2O + S-Dihydroorotate  (cytosol)
   Genes: pje:CRM71_05635

36. ODCase, EC 4.1.1.23
   H+ + Orotidylic acid => CO2 + UMP  (cytosol)
   Genes: pje:CRM71_10955

37. Dutp Pyrophosphatase, EC 3.6.1.19, 3.6.1.23
   H2O + dUTP => PPi + 2 H+ + dUMP  (cytosol)
   Genes: pit:PIN17_A0553 or poc:NCTC13071_02578 or bth:BT_4350 or apo:Arcpr_1850

38. 5'-Nucleotidase (Dump), EC 3.1.3.5
   dUMP + H2O => Deoxyuridine + Phosphate  (cytosol)
   Genes: dun:FDZ78_08885 or ari:UM93_12325 or pfus:ADJ77_04420 or pmz:HMPREF0659_A6072 or bthv:CQJ30_17140 or lan:Lacal_2144

39. ATP:deoxyuridine 5'-phosphotransferase, EC 2.7.1.21
   ATP + Deoxyuridine <=> ADP + H+ + dUMP  (cytosol)
   Genes: pfus:ADJ77_04190

40. Dcmp Aminohydrolase, EC 3.5.4.12
   H2O + H+ + dCMP <=> NH3 + dUMP  (cytosol)
   Genes: pit:PIN17_A1313

41. 5,10-Methylenetetrahydrofolate:dUMP C-methyltransferase, EC 2.1.1.45
   5-10-Methylenetetrahydrofolate + dUMP => dTMP + Dihydrofolate  (cytosol)
   Genes: alq:C7Y71_000205 or pfus:ADJ77_09555

42. 5'-nucleotidase (dTMP), EC 3.1.3.35, 3.1.3.5
   dTMP + H2O => Thymidine + Phosphate  (cytosol)
   Genes: dun:FDZ78_08885 or ari:UM93_12325 or pfus:ADJ77_04420 or pmz:HMPREF0659_A6072 or bthv:CQJ30_17140 or lan:Lacal_2144

43. ATP:thymidine 5'-phosphotransferase, EC 2.7.1.21
   Thymidine + ATP <=> dTMP + ADP + H+  (cytosol)
   Genes: pfus:ADJ77_04190

44. Deoxycytidine aminohydrolase, EC 3.5.4.14, 3.5.4.5
   H2O + H+ + Deoxycytidine <=> NH3 + Deoxyuridine  (cytosol)
   Genes: pje:CRM71_08020 or dau:Daud_2046

45. 2',3'-Cyclic UMP 3'-nucleotidohydrolase, EC 3.1.4.16
   2',3'-Cyclic UMP + H2O <=> 3'-UMP + H+  (cytosol)
   Genes: pmz:HMPREF0659_A5589 or bthv:CQJ30_17140

46. 3'-nucleotidase (3'-UMP), EC 3.1.3.6
   H2O + 3'-UMP => Phosphate + Uridine  (cytosol)
   Genes: pmz:HMPREF0659_A5589 or bthv:CQJ30_17140

47. 2',3'-Cyclic CMP 3'-nucleotidohydrolase, EC 3.1.4.16
   2',3'-Cyclic CMP + H2O <=> 3'-CMP + H+  (cytosol)
   Genes: pmz:HMPREF0659_A5589 or bthv:CQJ30_17140

48. 3'-nucleotidase (3'-cMP), EC 3.1.3.6
   H2O + 3'-CMP => Phosphate + Cytidine  (cytosol)
   Genes: pmz:HMPREF0659_A5589 or bthv:CQJ30_17140

49. Cytidylate Kinase, EC 2.7.4.14, 2.7.4.25
   ATP + CMP + H+ <=> ADP + CDP  (cytosol)
   Genes: pmz:HMPREF0659_A7170 or rho:RHOM_07605

50. P1,P4-Bis(5'-Uridyl)-Tetraphosphate Uridylohydrolase, EC 3.6.1.17
   UppppU + H2O => UTP + H+ + UMP  (cytosol)
   Genes: pcl:Pcal_0237

51. CTP synthase, EC 6.3.4.2
   H2O + ATP + L-Glutamine + UTP => ADP + Phosphate + L-Glutamate + CTP + 2 H+  (cytosol)
   Genes: hhm:BN341_18130 or pmz:HMPREF0659_A6996

52. Utp:Ammonia Ligase (Adp-Forming), EC 6.3.4.2
   ATP + NH3 + UTP => ADP + Phosphate + CTP + 2 H+  (cytosol)
   Genes: hhm:BN341_18130 or pmz:HMPREF0659_A6996

53. 5-Methylcytosine aminohydrolase, EC 3.5.4.1
   5-Methylcytosine + H2O + H+ <=> Thymine + NH3  (cytosol)
   Genes: nma:NMA1129

54. Cytosine aminohydrolase, EC 3.5.4.1
   Cytosine + H2O + H+ => NH3 + Uracil  (cytosol)
   Genes: nma:NMA1129

55. 3-Hydroxypropionate:Nadp+ Oxidoreductase, EC 1.1.1.-, 1.1.1.298
   Hydracrylic acid + NADP <=> 3-Oxopropanoate + NADPH + H+  (cytosol)
   Genes: pfus:ADJ77_03395

56. ATP:deoxycitidine 5'-phosphotransferase, EC 2.7.1.145, 2.7.1.74
   ATP + Deoxycytidine <=> ADP + H+ + dCMP  (cytosol)
   Genes: pfus:ADJ77_09125 or pje:CRM71_09355

57. 5'-Nucleotidase (Dcmp), EC 3.1.3.-, 3.1.3.5
   H2O + dCMP => Phosphate + Deoxycytidine  (cytosol)
   Genes: dun:FDZ78_08885 or ari:UM93_12325 or pfus:ADJ77_04420 or pmz:HMPREF0659_A6072 or bthv:CQJ30_17140 or lan:Lacal_2144

Genes: pfus:ADJ77_09125, pje:CRM71_09355, psy:PCNPT3_12360, pmz:HMPREF0659_A5008, pje:CRM71_14210, peo:AS203_11395, pje:CRM71_10305, pje:CRM71_10315, dun:FDZ78_08885, ari:UM93_12325, pfus:ADJ77_04420, pmz:HMPREF0659_A6072, bthv:CQJ30_17140, lan:Lacal_2144, pfus:ADJ77_04190, pje:CRM71_07460, pmz:HMPREF0659_A5880, ctc:CTC_01706, haxi:HAALTHF_04080n, pfus:ADJ77_02255, mkr:MKOR_10210, mhad:B586_16720, tnr:Thena_0898, pdn:HMPREF9137_1214, pmz:HMPREF0659_A5845, pfus:ADJ77_08725, pje:CRM71_10955, pit:PIN17_A1313, tsu:Tresu_2513, pbq:C3V37_00650, pje:CRM71_05395, pje:CRM71_07885, pfus:ADJ77_10830, pje:CRM71_08020, dau:Daud_2046, hhm:BN341_18130, pmz:HMPREF0659_A6996, pit:PIN17_A1946, pmz:HMPREF0659_A7170, rho:RHOM_07605, pit:PIN17_A0553, poc:NCTC13071_02578, bth:BT_4350, apo:Arcpr_1850, pmz:HMPREF0659_A5589, pmz:HMPREF0659_A6372, pje:CRM71_05635, pcl:Pcal_0237, alq:C7Y71_000205, pfus:ADJ77_09555, nma:NMA1129, pfus:ADJ77_03395

Subsystem: Pyrimidine metabolism